KBase model GCF_000376545.2: genome-scale metabolic model of Tritonibacter mobilis F1926

The model has 1242 reactions, 1151 metabolites and 1003 genes. Metabolites by compartment: cytosol 1070, extracellular space 81.
The model file names no subsystems; reactions are grouped by the subsystem or pathway that their identifiers have in BiGG, VMH, KEGG or MetaCyc, so a group may be only a fragment of its pathway.

Subsystems (reactions, genes):
- Reactions with no subsystem: 211, 212
- Glycerophospholipid metabolism: 104, 14
- Exchange and demand reactions: 83, 0
- Purine metabolism: 61, 59
- Transport: 55, 90
- Pyrimidine metabolism: 48, 39
- Porphyrin and chlorophyll metabolism: 37, 24
- Fatty acid biosynthesis: 30, 23
- Glycine, serine and threonine metabolism: 29, 35
- Valine, leucine and isoleucine degradation: 26, 29
- Arginine and proline metabolism: 25, 32
- Transport, Inner Membrane: 24, 88
- Glycolysis / Gluconeogenesis: 20, 41
- Phenylalanine, tyrosine and tryptophan biosynthesis: 19, 18
- Lipopolysaccharide biosynthesis: 18, 10
- Fatty acid elongation: 17, 14
- Alanine, aspartate and glutamate metabolism: 16, 24
- Histidine metabolism: 16, 25
- Nicotinate and nicotinamide metabolism: 16, 16
- Folate biosynthesis: 15, 16
- Ubiquinone and other terpenoid-quinone biosynthesis: 15, 14
- Pentose phosphate pathway: 15, 16
- Cysteine and methionine metabolism: 13, 17
- Terpenoid backbone biosynthesis: 13, 7
- Glyoxylate and dicarboxylate metabolism: 13, 21
- Citrate cycle (TCA cycle): 11, 11
- Pantothenate and CoA biosynthesis: 11, 9
- Inorganic Ion Transport and Metabolism: 11, 18
- Valine, leucine and isoleucine biosynthesis: 10, 8
- Lysine biosynthesis: 10, 8
- Lipopolysaccharide Biosynthesis / Recycling: 10, 0
- Riboflavin metabolism: 9, 7
- Amino sugar and nucleotide sugar metabolism: 9, 13
- Vitamin B6 metabolism: 8, 9
- One carbon pool by folate: 8, 7
- Pyruvate metabolism: 8, 11
- Peptidoglycan biosynthesis: 7, 4
- Streptomycin biosynthesis: 7, 10
- Oxidative Phosphorylation: 7, 16
- Pentose and glucuronate interconversions: 7, 11
- Phenylalanine metabolism: 7, 10
- Propanoate metabolism: 7, 8
- Thiamine metabolism: 7, 5
- Tryptophan metabolism: 7, 5
- Benzoate degradation: 6, 9
- Tyrosine metabolism: 6, 5
- Glutathione metabolism: 5, 12
- Cofactor and Prosthetic Group Biosynthesis: 5, 9
- Inositol phosphate metabolism: 5, 4
- Fatty Acid Degradation: 5, 15
- Fructose and mannose metabolism: 5, 7
- beta-Alanine metabolism: 4, 15
- Alternate Carbon Metabolism: 4, 4
- Sulfur metabolism: 4, 3
- Starch and sucrose metabolism: 4, 3
- Nitrogen metabolism: 3, 4
- D-Alanine metabolism: 3, 2
- Lysine degradation: 3, 6
- Galactose metabolism: 3, 6
- D-Glutamine and D-glutamate metabolism: 3, 3
- Naphthalene degradation: 3, 1
- Synthesis and degradation of ketone bodies: 3, 5
- Glycerolipid metabolism: 3, 11
- glycerol-3-phosphate to cytochrome bo oxidase electron transfer: 2, 1
- Transport, Vacuolar: 2, 5
- Methane metabolism: 2, 2
- Carbon fixation in photosynthetic organisms: 2, 4
- Aminobenzoate degradation: 2, 8
- Ascorbate and aldarate metabolism: 2, 3
- superpathway of chorismate metabolism: 2, 1
- Citric Acid Cycle: 2, 4
- adenosylcobalamin biosynthesis II (aerobic): 2, 1
- Transport, extracellular: 2, 1
- long-chain fatty acid activation: 2, 4
- Lipid A-core biosynthesis (E. coli K-12): 2, 0
- Biosynthesis of siderophore group nonribosomal peptides: 1, 1
- superpathway of (Kdo)2-lipid A biosynthesis: 1, 1
- (aminomethyl)phosphonate degradation: 1, 1
- Cysteine Metabolism: 1, 1
- Polycyclic aromatic hydrocarbon degradation: 1, 1
- Purine and Pyrimidine Biosynthesis: 1, 1
- Cyanoamino acid metabolism: 1, 4
- Vitamin B12 metabolism: 1, 1
- superpathway of phospholipid biosynthesis I (bacteria): 1, 2
- Peptidoglycan Metabolism: 1, 1
- Lipoic acid metabolism: 1, 1
- superoxide radicals degradation: 1, 1
- choline-O-sulfate degradation: 1, 2
- Dioxin degradation: 1, 1
- Oxidoreduction of electron transfer metabolites: 1, 14
- rubber biosynthesis: 1, 1
- Alanine and Aspartate Metabolism: 1, 4
- ATP biosynthesis: 1, 7
- Biotin metabolism: 1, 3
- Butanoate metabolism: 1, 4
- acetoin degradation: 1, 2
- aerobic respiration I (cytochrome c): 1, 4
- Selenocompound metabolism: 1, 1
- L-valine degradation I: 1, 1
- Valine, leucine, and isoleucine metabolism: 1, 6
- Carbon fixation pathways in prokaryotes: 1, 4
- superpathway of cytosolic glycolysis (plants), pyruvate dehydrogenase and TCA cycle: 1, 3
- Channel-type facilitator: 1, 5
- Styrene degradation: 1, 1
- Inositol Metabolism: 1, 1
- Nucleotide Metabolism: 1, 2
- superpathway of histidine, purine, and pyrimidine biosynthesis: 1, 1
- Transport, Outer Membrane Porin: 1, 3
- pentose phosphate pathway (oxidative branch) I: 1, 1
- Fatty acid activation: 1, 4
- Threonine and Lysine Metabolism: 1, 0
- Teichoic acid biosynthesis: 1, 0
- Toluene degradation: 1, 0
- Lipids: 1, 0
- L-lysine biosynthesis I: 1, 0
- Fatty acid synthesis: 1, 0

Biomass reaction GramNegativeBiomass auto biomass: 35.5403 H2O + 40.1102 ATP + 0.00309647 NAD + 0.00309647 NADP + 0.00309647 CoA + 0.00309647 FAD + 0.00309647 Pyridoxal phosphate + 0.00309647 S-Adenosyl-L-methionine + 0.219088 L-Glutamate + 0.00309647 Heme + 0.00309647 Mn2+ + 0.50987 Glycine + 0.00309647 Zn2+ + 0.427934 L-Alanine + 0.135407 GTP + 0.285438 L-Lysine + 0.200831 L-Aspartate + 0.00309647 GSH + 0.00309647 Sulfate + 0.246697 L-Arginine + 0.0841036 CTP + 0.219088 L-Glutamine + 0.179456 L-Serine + 0.00309647 TPP + 0.00309647 Cu2+ + 0.127801 L-Methionine + 0.0908319 UTP + 0.00309647 Ca2+ + 0.0472019 L-Tryptophan + 0.154519 L-Phenylalanine + 0.120677 L-Tyrosine + 0.0761465 L-Cysteine + 0.00309647 Tetrahydrofolate + 0.00309647 Cl- + 0.375389 L-Leucine + 0.0131998 dATP + 0.00309647 Putrescine + 0.0792636 L-Histidine + 0.184355 L-Proline + 0.200831 L-Asparagine + 0.00309647 Co2+ + 0.352233 L-Valine + 0.211073 L-Threonine + 0.00309647 Calomide + 0.00309647 10-Formyltetrahydrofolate + 0.00309647 K+ + 0.00309647 Riboflavin + 0.0188386 dGTP + 0.00309647 Mg + 0.00309647 Spermidine + 0.241799 L-Isoleucine + 0.00309647 5-Methyltetrahydrofolate + 0.0188386 dCTP + 0.0131998 TTP + 0.00309647 Siroheme + 0.0250106 Bactoprenyl diphosphate + 0.00309647 Fe2+ + 0.00309647 fe3 + 0.00309647 ACP + 0.00309647 2-Demethylmenaquinone 8 + 0.0250106 core oligosaccharide lipid A + 0.00309647 Menaquinone 8 + 0.010648 phosphatidylethanolamine dioctadecanoyl + 0.010648 Phosphatidylglycerol dioctadecanoyl + 0.00309647 Ubiquinone-8 + 0.0250106 Peptidoglycan polymer (n subunits) + 0.010648 Diisoheptadecanoylphosphatidylethanolamine + 0.010648 Dianteisoheptadecanoylphosphatidylethanolamine + 0.010648 Diisoheptadecanoylphosphatidylglycerol + 0.010648 Dianteisoheptadecanoylphosphatidylglycerol + 0.010648 Stearoylcardiolipin (B. subtilis) + 0.010648 Isoheptadecanoylcardiolipin (B. subtilis) + 0.010648 Anteisoheptadecanoylcardiolipin (B. subtilis) + Protein biosynthesis + DNA replication + RNA transcription => 40 ADP + 39.9969 Phosphate + 0.484595 PPi + 40 H+ + 0.00309647 Dimethylbenzimidazole + 0.00309647 Cobinamide + Biomass + 0.00309647 apo-ACP + 0.0250106 Peptidoglycan polymer (n-1 subunits)